iML1515_NMN_ED_anaerobic (SystemsBioinformatics/CatProductsAnalysis): Glutamate metabolism
Organism: Escherichia coli str. K-12 substr. MG1655
6 reactions and 9 genes.
The model file names no subsystems; reactions are grouped by the subsystem or pathway that their identifiers have in BiGG, VMH, KEGG or MetaCyc, so a group may be only a fragment of its pathway.

reaction | equation | compartment | EC | gene rule | PMID
GLUNpp: Glutaminase | L-Glutamine + H2O -> L-Glutamate + Ammonium | periplasm | 6.3.5.2, 4.3.3.6, 6.3.5.5, 1.4.7.1, 6.3.5.4, 3.5.1.2, 6.3.4.2, 1.4.1.13, 3.5.1.38 | ansB | -
GLUN: Glutaminase | L-Glutamine + H2O -> L-Glutamate + Ammonium | cytosol | 6.3.5.2, 4.3.3.6, 6.3.5.5, 1.4.7.1, 6.3.5.4, 3.5.1.2, 6.3.4.2, 1.4.1.13, 3.5.1.38 | glsA or glsB | -
GLUDC: Glutamate Decarboxylase | L-Glutamate + H+ -> 4-Aminobutanoate + CO2 | cytosol | 4.1.1.15 | gadA or gadB | -
GLUDy: Glutamate dehydrogenase (NADP) | L-Glutamate + H2O + NADP+ <-> 2-Oxoglutarate + H+ + NADPH + Ammonium | cytosol | 1.4.1.13, 1.4.1.3, 1.4.1.4 | gdhA or (gltD and gltB) | -
GLUSy: Glutamate synthase (NADPH) | 2-Oxoglutarate + L-Glutamine + H+ + NADPH -> 2 L-Glutamate + NADP+ | cytosol | 1.4.1.13 | gltD and gltB | -
GLNS: Glutamine synthetase | ATP + L-Glutamate + Ammonium -> ADP + L-Glutamine + H+ + Phosphate | cytosol | 6.3.1.2 | glnA | -

Genes: glsA, glsB, gadA, gadB, ansB, gdhA, gltD, gltB, glnA